AGORA2 Staphylococcus aureus M0374: Valine, leucine, and isoleucine metabolism
Organism: Staphylococcus aureus M0374
33 reactions and 26 genes.

- 2-methylbutanoyl-CoA(4-) + dihydrolipoamide <-> S-(2-Methylbutanoyl)-dihydrolipoamide + CoA in the cytosol. (S)-2-methylbutanoyl-CoA:enzyme N6-(dihydrolipoyl)lysine S-(2-methylbutanoyl)transferase (EC 2.3.1.168), encoded by UI3_RS07065. MetaNetX MNXR80058.
- dihydrolipoamide + Isovaleryl-CoA <-> S-(2-Methylbutanoyl)-dihydrolipoamide + CoA in the cytosol. 3-methylbutanoyl-CoA:enzyme N6-(dihydrolipoyl)lysine (EC 2.3.1.168), encoded by UI3_RS07065. MetaNetX MNXR80105.
- 2-Methyl-1-hydroxybutyl-TPP + lipoamide <-> S-(2-Methylbutanoyl)-dihydrolipoamide + Thiamine diphosphate in the cytosol. LPAMMBT2 (EC 1.2.4.4), encoded by UI3_RS07070 and UI3_RS07075. MetaNetX MNXR80309.
- 3-methyl-2-oxobutanoate + H+ + Thiamine diphosphate -> 2-Methyl-1-hydroxypropyl-TPP + CO2 in the cytosol. Branched-chain alpha-keto acid dehydrogenase, E1 component, beta subunit (EC 1.2.4.4), encoded by UI3_RS07070 and UI3_RS07075. MetaNetX MNXR75110.
- 2-Methyl-1-hydroxypropyl-TPP + lipoamide <-> S-(2-Methylpropanoyl)-dihydrolipoamide + Thiamine diphosphate in the cytosol. LPAMMPT (EC 1.2.4.4), encoded by UI3_RS07070 and UI3_RS07075. MetaNetX MNXR80306.
- dihydrolipoamide + isobutyryl-CoA(4-) <-> S-(2-Methylpropanoyl)-dihydrolipoamide + CoA in the cytosol. 2-methylpropanoyl-coa[c]:enzyme N6-(dihydrolipoyl)lysine (EC 2.3.1.168), encoded by UI3_RS07065. MetaNetX MNXR79575.
- 3-methyl-2-oxopentanoate + H+ + Thiamine diphosphate -> 2-Methyl-1-hydroxybutyl-TPP + CO2 in the cytosol. 3 methyl 2 oxopentanoate decarboxylase (EC 1.2.4.4), encoded by UI3_RS07075 and UI3_RS07070. MetaNetX MNXR80308.
- 4-methyl-2-oxopentanoate + H+ + Thiamine diphosphate -> 3-Methyl-1-hydroxybutyl-TPP + CO2 in the cytosol. 4-methyl-2-oxopentanoate decarboxylase (EC 1.2.4.4), encoded by UI3_RS07075 and UI3_RS07070. MetaNetX MNXR75112.
- 3-Methyl-1-hydroxybutyl-TPP + lipoamide <-> S-(3-Methylbutanoyl)-dihydrolipoamide + Thiamine diphosphate in the cytosol. LPAMMBT (EC 1.2.4.4), encoded by UI3_RS07075 and UI3_RS07070. MetaNetX MNXR80307.
- 2-Oxobutanoate + Hydroxy ethyl Thiamin diphosphate <-> (S)-2-Aceto-2-hydroxybutanoate + Thiamine diphosphate in the cytosol. (S)-2-Aceto-2-hydroxybutanoate pyruvate-lyase (carboxylating) (EC 2.2.1.6), encoded by 1158527.3.1192_6.peg or 1158527.3.1193_7.peg. MetaNetX MNXR79679.
- (S)-2-Aceto-2-hydroxybutanoate <-> (R)-3-Hydroxy-3-methyl-2-oxopentanoate in the cytosol. (S)-2-Aceto-2-hydroxybutanoate isomerase (EC 1.1.1.86, 5.4.99.3), encoded by UI3_RS10100. MetaNetX MNXR76597.
- (R)-2,3-Dihydroxy-3-methylpentanoate + NADP+ <-> (R)-3-Hydroxy-3-methyl-2-oxopentanoate + H+ + NADPH in the cytosol. (R)-2,3-Dihydroxy-3-methylpentanoate:NADP+ oxidoreductase (EC 1.1.1.86), encoded by UI3_RS10100. MetaNetX MNXR83171.
- (S)-2-Aceto-2-hydroxybutanoate + H+ + NADPH <-> (R)-2,3-Dihydroxy-3-methylpentanoate + NADP+ in the cytosol. ketol-acid reductoisomerase (2-Acetolactate) (EC 1.1.1.86), encoded by 1158527.3.1194.peg.
- (R)-2,3-Dihydroxy-3-methylpentanoate -> 3-methyl-2-oxopentanoate + H2O in the cytosol. Dihydroxy-acid dehydratase (2,3-dihydroxy-3-methylpentanoate) (EC 4.2.1.9), encoded by 1158527.3.1191.peg. MetaNetX MNXR79704.
- 2-Oxoglutarate + L-isoleucine <-> 3-methyl-2-oxopentanoate + L-glutamate in the cytosol. Isoleucine Transaminase (EC 2.6.1.42), encoded by 1158527.3.2366_18.peg. Rhea 24804; KEGG R02199; MetaNetX MNXR96228.
- 2-Oxoglutarate + L-leucine <-> 4-methyl-2-oxopentanoate + L-glutamate in the cytosol. Leucine Transaminase (EC 2.6.1.42, 2.6.1.6, 2.6.1.67), encoded by 1158527.3.2366_18.peg. Rhea 18324; KEGG R01090; MetaNetX MNXR96229.
- 2-Oxoglutarate + L-valine <-> 3-methyl-2-oxobutanoate + L-glutamate in the cytosol. Valine Transaminase (EC 2.6.1.42, 2.6.1.6), encoded by 1158527.3.2366_18.peg. KEGG R01214; MetaNetX MNXR96230.
- 3-Carboxy-3-hydroxy-4-methylpentanoate + CoA + H+ <-> 3-methyl-2-oxobutanoate + Acetyl-CoA + H2O in the cytosol. 3-methyl-2-oxobutanoate synthase (EC 2.3.3.13, 4.1.3.12), encoded by 1158527.3.1195.peg. MetaNetX MNXR3135.
- H+ + Pyruvate + Thiamine diphosphate -> CO2 + Hydroxy ethyl Thiamin diphosphate in the cytosol. pyruvatethiamin diphosphate acetaldehydetransferase (EC 2.2.1.6), encoded by UI3_RS14225 or (UI3_RS10090 and UI3_RS10095) or UI3_RS10880 or (UI3_RS04990 and UI3_RS04995). MetaNetX MNXR73600.
- (S)-2-Acetolactate + Thiamine diphosphate <-> Hydroxy ethyl Thiamin diphosphate + Pyruvate in the cytosol. 2-Acetolactate pyruvate-lyase (carboxylating) (EC 2.2.1.6), encoded by 1158527.3.1192_6.peg or 1158527.3.1193_7.peg. MetaNetX MNXR70454.
- S-Acetyldihydrolipoamide + Thiamine diphosphate -> Hydroxy ethyl Thiamin diphosphate + lipoamide in the cytosol. Lipoamide synthase (EC 1.2.4.1), encoded by UI3_RS04990 and UI3_RS04995. MetaNetX MNXR79609.
- 2 2-methylbutanoyl-CoA(4-) + O2 -> 2 2-methylcrotonoyl-CoA(4-) + 2 H2O in the cytosol. (S)-2-methylbutanoyl-CoA:oxygen 2,3-oxidoreductase (EC 1.3.8.1), encoded by UI3_RS11245 or UI3_RS14160. MetaNetX MNXR79601.
- (R)-2,3-Dihydroxy-3-methylbutanoate -> 3-methyl-2-oxobutanoate + H2O in the cytosol. dihydroxy-acid dehydratase (2,3-dihydroxy-3-methylbutanoate) (EC 4.2.1.9), encoded by 1158527.3.1191.peg. MetaNetX MNXR68691.
- 3-hydroxy-2-methylpropanoate + NAD+ -> 2-methyl-3-oxopropanoate + H+ + NADH in the cytosol. 3 hydroxyisobutyrate dehydrogenase (EC 1.1.1.31), encoded by UI3_RS11550 or UI3_RS14440. MetaNetX MNXR2960.
- D-erythro-3-Methylmalate + NAD+ -> 2-Oxobutanoate + CO2 + NADH in the cytosol. (2R,3S)-3-methylmalate:NAD+ oxidoreductase, encoded by 1158527.3.1196.peg.
- 3-Carboxy-2-hydroxy-4-methylpentanoate + NAD+ <-> 3-Carboxy-4-methyl-2-oxopentanoate + H+ + NADH in the cytosol. 3-isopropylmalate dehydrogenase (EC 1.1.1.85), encoded by 1158527.3.1196.peg. MetaNetX MNXR3132.
- 3-Carboxy-4-methyl-2-oxopentanoate + H+ -> 4-methyl-2-oxopentanoate + CO2 in the cytosol. 2-Oxo-4-methyl-3-carboxypentanoate decarboxylation (EC 1.1.1.85), no gene assigned. MetaNetX MNXR3962.
- 3-Carboxy-2-hydroxy-4-methylpentanoate <-> 2-Isopropylmaleate + H2O in the cytosol. 3-isopropylmalate dehydratase (EC 4.2.1.33), encoded by 1158527.3.1197_15.peg or 1158527.3.1198_16.peg. MetaNetX MNXR3134.
- 2-Isopropylmaleate + H2O <-> 3-Carboxy-3-hydroxy-4-methylpentanoate in the cytosol. 2-isopropylmalate hydratase (EC 4.2.1.33), encoded by 1158527.3.1197_15.peg or 1158527.3.1198_16.peg. MetaNetX MNXR3133.
- (R)-2,3-Dihydroxy-3-methylbutanoate + NADP+ <-> (S)-2-Acetolactate + H+ + NADPH in the cytosol. ketol-acid reductoisomerase (2,3-dihydroxy-3-methylbutanoate) (EC 1.1.1.86), encoded by 1158527.3.1194.peg. MetaNetX MNXR69294.
- (S)-2-Acetolactate <-> 2-Oxo-3-hydroxyisovalerate in the cytosol. (S)-2-Acetolactate isomerase (EC 5.4.99.3, 1.1.1.86), encoded by 1158527.3.1194.peg. MetaNetX MNXR74397.
- (R)-2,3-Dihydroxy-3-methylbutanoate + NADP+ <-> 2-Oxo-3-hydroxyisovalerate + H+ + NADPH in the cytosol. ketol-acid reductoisomerase (2,3-dihydroxy-3-methylbutanoate) (EC 1.1.1.86), encoded by 1158527.3.1194.peg. MetaNetX MNXR74267.
- 2-methylacetoacetyl-CoA(4-) + CoA -> Acetyl-CoA + Propanoyl-CoA in the cytosol. 2-Methylacetyl-CoA thiolase (EC 2.3.1.16), encoded by UI3_RS16060 or UI3_RS14435 or UI3_RS15035. MetaNetX MNXR342.